Peptide metabolism in Listeria monocytogenes J0161
Subsystem of Listeria_monocytogenes_J0161_FSL_R2_499 (opencobra/cobratoolbox), a genome-scale metabolic model of Listeria monocytogenes J0161. It holds 18 reactions and 2 genes.

reaction | equation | compartment | EC | gene rule | PMID
Hydrolysis of L-alanyl-L-aspartate | H2O + L-alanyl-L-aspartate <-> L-aspartate(1-) + L-alanine | cytosol | - | 393130.11.peg.1398 or 393130.11.peg.1754 | -
Hydrolysis of L-alanyl-L-glutamine | H2O + L-alanyl-L-glutamine <-> L-glutamine + L-alanine | cytosol | - | 393130.11.peg.1398 or 393130.11.peg.1754 | -
Hydrolysis of L-alanyl-L-glutamate | H2O + L-alanyl-L-glutamate <-> L-glutamate(1-) + L-alanine | cytosol | - | 393130.11.peg.1398 or 393130.11.peg.1754 | -
Hydrolysis of L-alanylglycine | H2O + L-alanylglycine <-> L-alanine + Glycine | cytosol | - | 393130.11.peg.1398 or 393130.11.peg.1754 | -
Hydrolysis of L-alanyl-L-histidine | H2O + L-alanyl-L-histidine <-> L-alanine + L-histidine | cytosol | - | 393130.11.peg.1398 or 393130.11.peg.1754 | -
Hydrolysis of L-alanyl-L-leucine | H2O + L-alanyl-L-leucine <-> L-alanine + L-leucine | cytosol | - | 393130.11.peg.1398 or 393130.11.peg.1754 | -
Hydrolysis of L-alanyl-L-threonine | H2O + L-alanyl-L-threonine <-> L-alanine + L-threonine | cytosol | - | 393130.11.peg.1398 or 393130.11.peg.1754 | -
Hydrolysis of L-methionyl-L-alanine | H2O + L-methionyl-L-alanine <-> L-alanine + L-methionine | cytosol | - | 393130.11.peg.1398 or 393130.11.peg.1754 | -
Hydrolysis of Glycyl-L-methionine | H2O + Glycyl-L-methionine <-> Glycine + L-methionine | cytosol | - | 393130.11.peg.1398 or 393130.11.peg.1754 | -
Hydrolysis of Glycyl-L-asparagine | H2O + Glycyl-L-asparagine <-> Glycine + L-asparagine | cytosol | - | 393130.11.peg.1398 or 393130.11.peg.1754 | -
Hydrolysis of Glycyl-L-aspartate | H2O + Glycyl-L-aspartate <-> L-aspartate(1-) + Glycine | cytosol | - | 393130.11.peg.1398 or 393130.11.peg.1754 | -
Hydrolysis of Glycyl-L-glutamine | H2O + Glycyl-L-glutamine <-> L-glutamine + Glycine | cytosol | - | 393130.11.peg.1398 or 393130.11.peg.1754 | -
Hydrolysis of Glycyl-L-glutamate | H2O + Glycyl-L-glutamate <-> L-glutamate(1-) + Glycine | cytosol | - | 393130.11.peg.1398 or 393130.11.peg.1754 | -
hydrolysis of Glycylleucine in the small intestine for cellular uptake | H2O + Glycylleucine <-> Glycine + L-leucine | cytosol | 3.4.11.2 | 393130.11.peg.1398 or 393130.11.peg.1754 | -
hydrolysis of glycylphenylalanine | H2O + Glycylphenylalanine <-> Glycine + L-phenylalanine | cytosol | 3.4.11.2, 3.4.13 | 393130.11.peg.1398 or 393130.11.peg.1754 | -
hydrolysis of Prolylglycine in the small intestine for cellular uptake | H2O + Glycylproline <-> Glycine + L-proline | cytosol | 3.4.13.18 | 393130.11.peg.1398 or 393130.11.peg.1754 | -
Hydrolysis of Glycyl-L-tyrosine | H2O + Glycyl-L-tyrosine <-> Glycine + L-tyrosine | cytosol | - | 393130.11.peg.1398 or 393130.11.peg.1754 | -
Gly-Cys aminopeptidase | H2O + Gly-Cys -> Glycine + L-cysteine | cytosol | - | 393130.11.peg.1398 or 393130.11.peg.1754 | -

Genes: 393130.11.peg.1398, 393130.11.peg.1754